Path2Models BMID000000142637: Penicillin and cephalosporin biosynthesis
Organism: Streptomyces sp. PAMC26508
2 reactions and 4 genes.
The model assigns no subsystems; reactions are grouped by the KEGG pathway of their KEGG reaction, so a group may be only a fragment of its pathway. Arrows are two-way because the pipeline did not curate directions.

reaction | equation | compartment | EC | gene rule | PMID
Penicillin amidohydrolase | H2O + penicillin ⇌ 6-aminopenicillanic acid zwitterion + fatty acid anion | intracellular | 3.5.1.11 | F750_3035 | -
Cephalosporin-C acetylhdrolase | H(+) + deacetylcephalosporin C(1-) + acetate ⇌ cephalosporin C(1-) + H2O | intracellular | 3.1.1.41 | F750_5553 or F750_5721 or F750_6736 | -

Genes: F750_3035, F750_5553, F750_5721, F750_6736